One subsystem of AGORA2 Streptococcus agalactiae GB00900, a genome-scale metabolic model of Streptococcus agalactiae GB00900, version 2.01: 12 reactions and 6 genes.

1. acetolactate synthase, EC 2.2.1.6
   H+ + 2 Pyruvate => (S)-2-Acetolactate + CO2  (cytosol)
   Genes: WP_000140348.1

2. pyruvatethiamin diphosphate acetaldehydetransferase, EC 2.2.1.6
   H+ + Pyruvate + Thiamine diphosphate => CO2 + Hydroxy ethyl Thiamin diphosphate  (cytosol)
   Genes: SAG0352_RS0106260 or WP_000140348.1

3. 3 hydroxyisobutyrate dehydrogenase, EC 1.1.1.31
   3-hydroxy-2-methylpropanoate + NAD+ => 2-methyl-3-oxopropanoate + H+ + NADH  (cytosol)
   Genes: SAG0352_RS0107130

4. Isoleucine Transaminase, EC 2.6.1.42
   2-Oxoglutarate + L-isoleucine <=> 3-methyl-2-oxopentanoate + L-glutamate  (cytosol)
   Genes: 1154943.3.1162_18.peg

5. 2-oxoisovalerate dehydrogenase (acylating; 3-methyl-2-oxopentanoate), EC 1.2.1.25
   3-methyl-2-oxopentanoate + CoA + NAD+ => 2-methylbutanoyl-CoA(4-) + CO2 + NADH  (cytosol)

6. Leucine Transaminase, EC 2.6.1.42, 2.6.1.6, 2.6.1.67
   2-Oxoglutarate + L-leucine <=> 4-methyl-2-oxopentanoate + L-glutamate  (cytosol)
   Genes: 1154943.3.1162_18.peg

7. 2-oxoisovalerate dehydrogenase (acylating; 4-methyl-2-oxopentaoate), EC 1.2.1.25
   4-methyl-2-oxopentanoate + CoA + NAD+ <=> CO2 + Isovaleryl-CoA + NADH  (cytosol)

8. Valine Transaminase, EC 2.6.1.42, 2.6.1.6
   2-Oxoglutarate + L-valine <=> 3-methyl-2-oxobutanoate + L-glutamate  (cytosol)
   Genes: 1154943.3.1162_18.peg

9. ketol-acid reductoisomerase (2-Acetolactate), EC 1.1.1.86
   (S)-2-Aceto-2-hydroxybutanoate + H+ + NADPH <=> (R)-2,3-Dihydroxy-3-methylpentanoate + NADP+  (cytosol)

10. Dihydroxy-acid dehydratase (2,3-dihydroxy-3-methylpentanoate), EC 4.2.1.9
   (R)-2,3-Dihydroxy-3-methylpentanoate => 3-methyl-2-oxopentanoate + H2O  (cytosol)

11. 2-Methylacetyl-CoA thiolase, EC 2.3.1.16
   2-methylacetoacetyl-CoA(4-) + CoA => Acetyl-CoA + Propanoyl-CoA  (cytosol)
   Genes: SAG0352_RS0108180

12. (2R,3S)-2-methylmalyl-CoA hydro-lyase (2-methylfumaryl-CoA-forming)
   L-erythro-3-Methylmalyl-CoA <=> H2O + H+ + Mesaconyl-CoA  (cytosol)
   Genes: WP_000667365.1

Genes: WP_000140348.1, SAG0352_RS0106260, SAG0352_RS0107130, 1154943.3.1162_18.peg, SAG0352_RS0108180, WP_000667365.1

Subsystem: Valine, leucine, and isoleucine metabolism